Purine metabolism in Saccharomyces cerevisiae S288C
Subsystem of Model Exported from COBRA Toolbox (hongzhonglu/yeast_GEM_multi_omics_analysis), a genome-scale metabolic model of Saccharomyces cerevisiae S288C. It holds 66 reactions and 40 genes.

1. 3',5'-cyclic-nucleotide phosphodiesterase
   3',5'-cyclic dAMP + H2O → dAMP + H+  (cytoplasm)
   Genes: PDE2

2. 5'-nucleotidase (dAMP)
   dAMP + H2O → 2'-deoxyadenosine + phosphate  (cytoplasm)
   Genes: YGK1 or YBR242W

3. deoxyadenylate kinase
   ATP + dAMP ⇌ ADP + dADP  (cytoplasm)
   Genes: FAP7

4. guanylate kinase (GMP:dATP)
   dATP + GMP ⇌ dADP + GDP  (cytoplasm)
   Genes: GUK1

5. nucleoside diphosphate kinase
   ATP + dADP → ADP + dATP  (cytoplasm)
   Genes: YNK1

6. dATP deamination
   dATP + H+ + H2O → ammonium + dITP  (cytoplasm)

7. nucleoside diphosphate kinase
   ATP + dIDP ⇌ ADP + dITP  (cytoplasm)
   Genes: YNK1

8. Endopolyphosphatase (EC 3.6.1.10) (Deoxyadenosine triphosphate phosphohydrolase) (dATP phosphohydrolase) (EC 3.6.1.-) (Exopolyphosphatase) (EC 3.6.1.11) (Phosphate metabolism protein 5)
   dATP + H2O → dADP + H+ + phosphate  (cytoplasm)
   Genes: PPN1
   Note: added after new annotation (PR #142)

9. dADP deamination
   dADP + H+ + H2O → ammonium + dIDP  (cytoplasm)

10. 3',5'-cyclic-nucleotide phosphodiesterase
   3',5'-cyclic IMP + H2O → H+ + IMP  (cytoplasm)
   Genes: PDE2

11. adenylosuccinate synthase
   GTP + IMP + L-aspartate → adenylo-succinate + GDP + 2 H+ + phosphate  (cytoplasm)
   Genes: ADE12

12. adenylosuccinate lyase
   adenylo-succinate ⇌ AMP + fumarate  (cytoplasm)
   Genes: ADE13

13. IMP dehydrogenase
   H2O + IMP + NAD → H+ + NADH + xanthosine-5-phosphate  (cytoplasm)
   Genes: IMD2 or IMD3 or IMD4

14. GMP synthase
   ATP + H2O + L-glutamine + xanthosine-5-phosphate → AMP + diphosphate + GMP + 2 H+ + L-glutamate  (cytoplasm)
   Genes: GUA1

15. guanylate kinase
   ATP + GMP → ADP + GDP  (cytoplasm)
   Genes: GUK1

16. 5'-nucleotidase (XMP)
   H2O + xanthosine-5-phosphate → phosphate + xanthosine  (cytoplasm)

17. inosine monophosphate cyclohydrolase
   phosphoribosyl-formamido-carboxamide ⇌ H2O + IMP  (cytoplasm)
   Genes: ADE16 or ADE17

18. 3',5'-cyclic-nucleotide phosphodiesterase
   3',5'-cyclic CMP + H2O → CMP + H+  (cytoplasm)
   Genes: PDE2

19. adenosine monophosphate deaminase
   AMP + H+ + H2O → ammonium + IMP  (cytoplasm)
   Genes: AMD1

20. adenylate cyclase
   ATP → 3',5'-cyclic AMP + diphosphate  (cytoplasm)
   Genes: CYR1

21. 3',5'-cyclic-nucleotide phosphodiesterase
   3',5'-cyclic AMP + H2O → AMP + H+  (cytoplasm)
   Genes: PDE1 or PDE2

22. adenylate kinase
   AMP + ATP → 2 ADP  (cytoplasm)
   Genes: FAP7 or ADK1

23. ATP adenylyltransferase
   ADP + ATP + H+ → P(1),P(4)-bis(5'-adenosyl) tetraphosphate + phosphate  (cytoplasm)
   Genes: APA2

24. ATP adenylyltransferase
   ADP + GTP + H+ → P1-(5'-adenosyl),P4-(5'-guanosyl) tetraphosphate + phosphate  (cytoplasm)
   Genes: APA1

25. ATP adenylyltransferase
   GDP + GTP + H+ → P(1),P(4)-bis(5'-guanosyl) tetraphosphate + phosphate  (cytoplasm)
   Genes: APA1

26. guanine deaminase
   guanine + H+ + H2O → 9H-xanthine + ammonium  (cytoplasm)
   Genes: GUD1

27. nucleoside diphosphate kinase
   ATP + GDP → ADP + GTP  (cytoplasm)
   Genes: YNK1

28. phosphoribosylpyrophosphate amidotransferase
   H2O + L-glutamine + PRPP → 5-phosphoribosylamine + diphosphate + L-glutamate  (cytoplasm)
   Genes: ADE4

29. phosphoribosylglycinamidine synthetase
   5-phosphoribosylamine + ATP + L-glycine → 5-phospho-ribosyl-glycineamide + ADP + H+ + phosphate  (cytoplasm)
   Genes: ADE57

30. glycinamide ribotide transformylase
   10-formyl-THF + 5-phospho-ribosyl-glycineamide → 5'-phosphoribosyl-N-formylglycineamide + H+ + THF  (cytoplasm)
   Genes: ADE8

31. 5'-phosphoribosylformyl glycinamidine synthetase
   5'-phosphoribosyl-N-formylglycineamide + ATP + H2O + L-glutamine → 5'-phosphoribosyl-N-formylglycineamidine + ADP + H+ + L-glutamate + phosphate  (cytoplasm)
   Genes: ADE6

32. phopshoribosylaminoimidazole synthetase
   5'-phosphoribosyl-N-formylglycineamidine + ATP → 5'-phosphoribosyl-5-aminoimidazole + ADP + H+ + phosphate  (cytoplasm)
   Genes: ADE57
   Note: MetaNetX ID curated (PR #220) | alternative MetaNetX ID MNXR108734 (PR #220) | model.S(601,678) curated (PR #222)

33. phosphoribosylaminoimidazole-carboxylase
   5'-phosphoribosyl-5-aminoimidazole + CO2 → H+ + phosphoribosyl-carboxy-aminoimidazole  (cytoplasm)
   Genes: ADE2
   Note: alternative MetaNetX ID MNXR136160 (PR #220) | KEGG ID curated (PR #220) | alternative KEGG ID "R07404, R7405" (PR #220) | model.S(288,700) curated (PR #222) | model.S(324,700) curated (PR #222) | model.S(610,700) curated (PR #222) | model.S(1035,700) curated (PR #222)

34. phosphoribosyl amino imidazolesuccinocarbozamide synthetase
   ATP + L-aspartate + phosphoribosyl-carboxy-aminoimidazole → 5'-phosphoribosyl-4-(N-succinocarboxamide)-5-aminoimidazole + ADP + 2 H+ + phosphate  (cytoplasm)
   Genes: ADE1
   Note: model.S(601,697) curated (PR #222)

35. adenylosuccinate lyase (AICAR)
   5'-phosphoribosyl-4-(N-succinocarboxamide)-5-aminoimidazole → AICAR + fumarate  (cytoplasm)
   Genes: ADE13

36. phosphoribosylaminoimidazolecarboxamide formyltransferase
   10-formyl-THF + AICAR ⇌ phosphoribosyl-formamido-carboxamide + THF  (cytoplasm)
   Genes: ADE16 or ADE17

37. ribonucleoside-triphosphate reductase (ATP)
   ATP + H+ + TRX1 → dATP + H2O + TRX1 disulphide  (cytoplasm)
   Genes: TRX2
   Note: alternative MetaNetX ID MNXR137376 (PR #220) | model.S(601,741) curated (PR #222)

38. ribonucleoside-triphosphate reductase (GTP)
   GTP + H+ + TRX1 → dGTP + H2O + TRX1 disulphide  (cytoplasm)
   Genes: TRX2
   Note: alternative MetaNetX ID MNXR137377 (PR #220) | model.S(601,743) curated (PR #222)

39. nucleoside-triphosphatase (dGTP)
   dGTP + H2O → dGDP + H+ + phosphate  (cytoplasm)

40. deoxyguanylate kinase (dGMP:ATP)
   ATP + dGMP ⇌ ADP + dGDP  (cytoplasm)
   Genes: GUK1

41. nucleoside diphosphate kinase
   ATP + dGDP → ADP + dGTP  (cytoplasm)
   Genes: YNK1

42. nucleoside-diphosphatase (dGDP)
   dGDP + H2O → dGMP + H+ + phosphate  (cytoplasm)

43. 5'-nucleotidase (dGMP)
   dGMP + H2O → 2'-deoxyguanosine + phosphate  (cytoplasm)
   Genes: YGK1 or YBR242W

44. ribonucleotide reductase
   ADP + H+ + TRX1 → dADP + H2O + TRX1 disulphide  (cytoplasm)
   Genes: RNR1 or RNR4 or RNR3 or RNR2
   Note: alternative MetaNetX ID MNXR137337 (PR #220) | model.S(601,745) curated (PR #222)

45. ribonucleotide reductase
   ADP + H+ + TRX1 → dADP + H2O + TRX1 disulphide  (cytoplasm)
   Genes: RNR1 or RNR4 or RNR3 or RNR2
   Note: alternative MetaNetX ID MNXR137337 (PR #220) | model.S(607,746) curated (PR #222)

46. ribonucleotide reductase
   GDP + H+ + TRX1 → dGDP + H2O + TRX1 disulphide  (cytoplasm)
   Genes: RNR1 or RNR4 or RNR3 or RNR2
   Note: alternative MetaNetX ID MNXR137338 (PR #220) | model.S(601,749) curated (PR #222)

47. ribonucleotide reductase
   GDP + H+ + TRX1 → dGDP + H2O + TRX1 disulphide  (cytoplasm)
   Genes: RNR1 or RNR4 or RNR3 or RNR2
   Note: alternative MetaNetX ID MNXR137338 (PR #220) | model.S(607,750) curated (PR #222)

48. 5'-nucleotidase (AMP)
   AMP + H2O → adenosine + phosphate  (cytoplasm)

49. adenosine kinase
   adenosine + ATP → ADP + AMP + H+  (cytoplasm)
   Genes: ADO1

50. adenosine phosphorylase
   adenosine + phosphate ⇌ adenine + alpha-D-ribose 1-phosphate(2-)  (cytoplasm)
   Genes: PNP1
   Note: New rxns from databases curation (PR #304)

51. adenine phosphoribosyltransferase
   adenine + PRPP → AMP + diphosphate  (cytoplasm)
   Genes: APT2 or APT1

52. ATP deamination
   ATP + H+ + H2O → ammonium + ITP  (cytoplasm)

53. ADP deamination
   ADP + H+ + H2O → ammonium + IDP  (cytoplasm)

54. nucleoside diphosphate kinase
   ATP + IDP → ADP + ITP  (cytoplasm)
   Genes: YNK1

55. insosine kinase
   ATP + inosine → ADP + H+ + IMP  (cytoplasm)

56. ADP-ribose pyrophosphatase (EC 3.6.1.13) (ADP-ribose diphosphatase) (ADP-ribose phosphohydrolase) (Adenosine diphosphoribose pyrophosphatase) (ADPR-PPase)
   H2O + ADP-ribose ⇌ AMP + 2 H+ + D-ribofuranose 5-phosphate  (cytoplasm)
   Genes: YSA1
   Note: added after new annotation (PR #142)

57. Polyphosphate phosphohydrolase
   H2O + polyphosphate ⇌ H+ + 2 phosphate  (cytoplasm)
   Genes: PPX1 or PPN1
   Note: added after new annotation (PR #142)

58. Guanosine 3'-phosphate phosphohydrolase
   H2O + 3'-GMP → guanosine + phosphate  (cytoplasm)

59. guanosine kinase
   ATP + guanosine → ADP + GMP + H+  (cytoplasm)

60. adenosine 3'-phosphate phosphohydrolase
   H2O + 3'-AMP → adenosine + phosphate  (cytoplasm)

61. Triphosphate phosphohydrolase
   H2O + triphosphate → diphosphate + phosphate  (cytoplasm)
   Genes: PPX1 or PPN1

62. cyclic phosphodiesterase
   H2O + 2',3'-cyclic GMP → H+ + guanosine 2'-monophosphate  (cytoplasm)
   Genes: CPD1

63. alkaline phosphatase
   H2O + guanosine 2'-monophosphate → guanosine + phosphate  (cytoplasm)

64. alkaline phosphatase
   adenosine 2'-phosphate + H2O → adenosine + phosphate  (cytoplasm)

65. guanylate cyclase
   GTP → 3',5'-cyclic GMP + diphosphate  (cytoplasm)
   Genes: CYR1
   Note: New rxns from databases curation (PR #304)

66. 3',5'-cyclic-nucleotide phosphodiesterase
   3',5'-cyclic GMP + H2O → GMP + H+  (cytoplasm)
   Genes: PDE2